Oleispira_sp_MAG_01_testmultiplegenomes (TheMEMOLab/SalmonMicrobialGenomeAtlas_SMGA): Exchange/demand reaction
Organism: an organism or community that the file does not name
84 reactions and 103 genes.

- ATP + Water → ADP + proton + hydrogenphosphate in the cytosol. Demand for ATP, Cytosolic, no gene assigned.
- → DNA replication in the cytosol. DNA replication, encoded by (Oleispira_sp._MAG_01__testmultiplegenomes.RAST.CDS.3060 or Oleispira_sp._MAG_01__testmultiplegenomes.RAST.CDS.106) or (Oleispira_sp._MAG_01__testmultiplegenomes.RAST.CDS.1868 and Oleispira_sp._MAG_01__testmultiplegenomes.RAST.CDS.3154 and Oleispira_sp._MAG_01__testmultiplegenomes.RAST.CDS.805 and Oleispira_sp._MAG_01__testmultiplegenomes.RAST.CDS.3300 and Oleispira_sp._MAG_01__testmultiplegenomes.RAST.CDS.165 and Oleispira_sp._MAG_01__testmultiplegenomes.RAST.CDS.813 and Oleispira_sp._MAG_01__testmultiplegenomes.RAST.CDS.812 and Oleispira_sp._MAG_01__testmultiplegenomes.RAST.CDS.1402 and Oleispira_sp._MAG_01__testmultiplegenomes.RAST.CDS.3228 and Oleispira_sp._MAG_01__testmultiplegenomes.RAST.CDS.153 and Oleispira_sp._MAG_01__testmultiplegenomes.RAST.CDS.3416 and Oleispira_sp._MAG_01__testmultiplegenomes.RAST.CDS.1759 and Oleispira_sp._MAG_01__testmultiplegenomes.RAST.CDS.1051 and (Oleispira_sp._MAG_01__testmultiplegenomes.RAST.CDS.3139 or Oleispira_sp._MAG_01__testmultiplegenomes.RAST.CDS.3153) and Oleispira_sp._MAG_01__testmultiplegenomes.RAST.CDS.3136) or Oleispira_sp._MAG_01__testmultiplegenomes.RAST.CDS.427 or Oleispira_sp._MAG_01__testmultiplegenomes.RAST.CDS.2939 or Oleispira_sp._MAG_01__testmultiplegenomes.RAST.CDS.516.
- → Protein biosynthesis in the cytosol. Protein biosynthesis, encoded by (Oleispira_sp._MAG_01__testmultiplegenomes.RAST.CDS.192 and Oleispira_sp._MAG_01__testmultiplegenomes.RAST.CDS.2445 and Oleispira_sp._MAG_01__testmultiplegenomes.RAST.CDS.3127 and Oleispira_sp._MAG_01__testmultiplegenomes.RAST.CDS.3128 and Oleispira_sp._MAG_01__testmultiplegenomes.RAST.CDS.193 and Oleispira_sp._MAG_01__testmultiplegenomes.RAST.CDS.15 and (Oleispira_sp._MAG_01__testmultiplegenomes.RAST.CDS.34 or Oleispira_sp._MAG_01__testmultiplegenomes.RAST.CDS.3254) and Oleispira_sp._MAG_01__testmultiplegenomes.RAST.CDS.194 and Oleispira_sp._MAG_01__testmultiplegenomes.RAST.CDS.199 and Oleispira_sp._MAG_01__testmultiplegenomes.RAST.CDS.756 and Oleispira_sp._MAG_01__testmultiplegenomes.RAST.CDS.2261 and (Oleispira_sp._MAG_01__testmultiplegenomes.RAST.CDS.2180 or Oleispira_sp._MAG_01__testmultiplegenomes.RAST.CDS.2949) and Oleispira_sp._MAG_01__testmultiplegenomes.RAST.CDS.2754 and Oleispira_sp._MAG_01__testmultiplegenomes.RAST.CDS.144 and Oleispira_sp._MAG_01__testmultiplegenomes.RAST.CDS.3158 and (Oleispira_sp._MAG_01__testmultiplegenomes.RAST.CDS.21 or Oleispira_sp._MAG_01__testmultiplegenomes.RAST.CDS.1555) and Oleispira_sp._MAG_01__testmultiplegenomes.RAST.CDS.3227 and Oleispira_sp._MAG_01__testmultiplegenomes.RAST.CDS.14 and Oleispira_sp._MAG_01__testmultiplegenomes.RAST.CDS.2117 and Oleispira_sp._MAG_01__testmultiplegenomes.RAST.CDS.1966 and Oleispira_sp._MAG_01__testmultiplegenomes.RAST.CDS.195 and Oleispira_sp._MAG_01__testmultiplegenomes.RAST.CDS.2574 and Oleispira_sp._MAG_01__testmultiplegenomes.RAST.CDS.1363 and (Oleispira_sp._MAG_01__testmultiplegenomes.RAST.CDS.18 or Oleispira_sp._MAG_01__testmultiplegenomes.RAST.CDS.2622) and Oleispira_sp._MAG_01__testmultiplegenomes.RAST.CDS.3121 and Oleispira_sp._MAG_01__testmultiplegenomes.RAST.CDS.2479 and Oleispira_sp._MAG_01__testmultiplegenomes.RAST.CDS.202 and Oleispira_sp._MAG_01__testmultiplegenomes.RAST.CDS.991 and (Oleispira_sp._MAG_01__testmultiplegenomes.RAST.CDS.61 or Oleispira_sp._MAG_01__testmultiplegenomes.RAST.CDS.2504) and Oleispira_sp._MAG_01__testmultiplegenomes.RAST.CDS.733 and (Oleispira_sp._MAG_01__testmultiplegenomes.RAST.CDS.36 or Oleispira_sp._MAG_01__testmultiplegenomes.RAST.CDS.565) and (Oleispira_sp._MAG_01__testmultiplegenomes.RAST.CDS.2119 or Oleispira_sp._MAG_01__testmultiplegenomes.RAST.CDS.992) and Oleispira_sp._MAG_01__testmultiplegenomes.RAST.CDS.852 and Oleispira_sp._MAG_01__testmultiplegenomes.RAST.CDS.403 and Oleispira_sp._MAG_01__testmultiplegenomes.RAST.CDS.200 and Oleispira_sp._MAG_01__testmultiplegenomes.RAST.CDS.814 and Oleispira_sp._MAG_01__testmultiplegenomes.RAST.CDS.1980 and Oleispira_sp._MAG_01__testmultiplegenomes.RAST.CDS.251 and Oleispira_sp._MAG_01__testmultiplegenomes.RAST.CDS.3156 and Oleispira_sp._MAG_01__testmultiplegenomes.RAST.CDS.732 and Oleispira_sp._MAG_01__testmultiplegenomes.RAST.CDS.2481 and Oleispira_sp._MAG_01__testmultiplegenomes.RAST.CDS.2444 and Oleispira_sp._MAG_01__testmultiplegenomes.RAST.CDS.514 and Oleispira_sp._MAG_01__testmultiplegenomes.RAST.CDS.201 and Oleispira_sp._MAG_01__testmultiplegenomes.RAST.CDS.851 and Oleispira_sp._MAG_01__testmultiplegenomes.RAST.CDS.75 and Oleispira_sp._MAG_01__testmultiplegenomes.RAST.CDS.197 and Oleispira_sp._MAG_01__testmultiplegenomes.RAST.CDS.455 and Oleispira_sp._MAG_01__testmultiplegenomes.RAST.CDS.196 and Oleispira_sp._MAG_01__testmultiplegenomes.RAST.CDS.91 and Oleispira_sp._MAG_01__testmultiplegenomes.RAST.CDS.191 and Oleispira_sp._MAG_01__testmultiplegenomes.RAST.CDS.741 and Oleispira_sp._MAG_01__testmultiplegenomes.RAST.CDS.198 and Oleispira_sp._MAG_01__testmultiplegenomes.RAST.CDS.1785 and Oleispira_sp._MAG_01__testmultiplegenomes.RAST.CDS.250 and Oleispira_sp._MAG_01__testmultiplegenomes.RAST.CDS.203 and Oleispira_sp._MAG_01__testmultiplegenomes.RAST.CDS.74 and (Oleispira_sp._MAG_01__testmultiplegenomes.RAST.CDS.2443 or Oleispira_sp._MAG_01__testmultiplegenomes.RAST.CDS.456) and Oleispira_sp._MAG_01__testmultiplegenomes.RAST.CDS.3418 and Oleispira_sp._MAG_01__testmultiplegenomes.RAST.CDS.3253 and Oleispira_sp._MAG_01__testmultiplegenomes.RAST.CDS.190) or (Oleispira_sp._MAG_01__testmultiplegenomes.RAST.CDS.65 or Oleispira_sp._MAG_01__testmultiplegenomes.RAST.CDS.3301) or Oleispira_sp._MAG_01__testmultiplegenomes.RAST.CDS.54 or Oleispira_sp._MAG_01__testmultiplegenomes.RAST.CDS.249 or Oleispira_sp._MAG_01__testmultiplegenomes.RAST.CDS.252.
- → RNA transcription in the cytosol. RNA transcription, encoded by Oleispira_sp._MAG_01__testmultiplegenomes.RAST.CDS.517 and Oleispira_sp._MAG_01__testmultiplegenomes.RAST.CDS.822 and (Oleispira_sp._MAG_01__testmultiplegenomes.RAST.CDS.33 or Oleispira_sp._MAG_01__testmultiplegenomes.RAST.CDS.1 or Oleispira_sp._MAG_01__testmultiplegenomes.RAST.CDS.253) and Oleispira_sp._MAG_01__testmultiplegenomes.RAST.CDS.1798 and Oleispira_sp._MAG_01__testmultiplegenomes.RAST.CDS.1332 and Oleispira_sp._MAG_01__testmultiplegenomes.RAST.CDS.3433 and (Oleispira_sp._MAG_01__testmultiplegenomes.RAST.CDS.1 or Oleispira_sp._MAG_01__testmultiplegenomes.RAST.CDS.33 or Oleispira_sp._MAG_01__testmultiplegenomes.RAST.CDS.253).
Boundary reactions, cytosol, leaves the system: 5-deoxyribose; KDO(2)-lipid IV(A) with laurate.
Boundary reactions, extracellular space, both ways: Adenine; Adenosylcobalamin; L-alanyl-L-aspartate; L-alanyl-L-glutamine; L-alanyl-L-glutamate; L-alanylglycine; L-alanyl-L-histidine; L-alanyl-L-leucine; L-alanyl-L-threonine; L-asparagine; L-aspartate; Biotin; calcium(2+); Cob(I)alamin; L-cysteinylglycine; Choline; Chloride; Carbon dioxide; Co2+; Cu2+; Cytidine; 2-deoxyadenosine; Ethanolamine; Fe2+; Fe3+; Fumarate; glycolaldehyde; D-glucose; L-glutamate; Glycyl-L-asparagine; Glycyl-L-aspartate; Gly-Cys; Glycyl-L-glutamine; Glycyl-L-glutamate; Glycylleucine; Glycyl-L-methionine; Glycylphenylalanine; Glycylproline; Glycyl-L-tyrosine; Guanosine; proton; Water; Hexadecanoate (n-C16:0); L-histidine; L-isoleucine; Inosine; potassium; L-lysine; L-methionyl-L-alanine; magnesium; Mn2+; Sodium; Nicotinate; Ammonium; nickel; O2; octadecanoate (n-C18:0); oxalate(2-); L-phenylalanine; Protoheme; hydrogenphosphate; Diphosphate; Phosphonate; L-proline; Riboflavin; Siroheme; sulfate; Succinate; Thiamin; Thymidine; L-tryptophan; tetradecanoate (n-C14:0); uracil; Uridine; L-valine; Xanthine; Zinc.
Boundary reactions, cytosol, both ways: Produced biomass.

Genes: Oleispira_sp._MAG_01__testmultiplegenomes.RAST.CDS.3060, Oleispira_sp._MAG_01__testmultiplegenomes.RAST.CDS.106, Oleispira_sp._MAG_01__testmultiplegenomes.RAST.CDS.1868, Oleispira_sp._MAG_01__testmultiplegenomes.RAST.CDS.3154, Oleispira_sp._MAG_01__testmultiplegenomes.RAST.CDS.805, Oleispira_sp._MAG_01__testmultiplegenomes.RAST.CDS.3300, Oleispira_sp._MAG_01__testmultiplegenomes.RAST.CDS.165, Oleispira_sp._MAG_01__testmultiplegenomes.RAST.CDS.813, Oleispira_sp._MAG_01__testmultiplegenomes.RAST.CDS.812, Oleispira_sp._MAG_01__testmultiplegenomes.RAST.CDS.1402, Oleispira_sp._MAG_01__testmultiplegenomes.RAST.CDS.3228, Oleispira_sp._MAG_01__testmultiplegenomes.RAST.CDS.153, Oleispira_sp._MAG_01__testmultiplegenomes.RAST.CDS.3416, Oleispira_sp._MAG_01__testmultiplegenomes.RAST.CDS.1759, Oleispira_sp._MAG_01__testmultiplegenomes.RAST.CDS.1051, Oleispira_sp._MAG_01__testmultiplegenomes.RAST.CDS.3139, Oleispira_sp._MAG_01__testmultiplegenomes.RAST.CDS.3153, Oleispira_sp._MAG_01__testmultiplegenomes.RAST.CDS.3136, Oleispira_sp._MAG_01__testmultiplegenomes.RAST.CDS.427, Oleispira_sp._MAG_01__testmultiplegenomes.RAST.CDS.2939, Oleispira_sp._MAG_01__testmultiplegenomes.RAST.CDS.516, Oleispira_sp._MAG_01__testmultiplegenomes.RAST.CDS.192, Oleispira_sp._MAG_01__testmultiplegenomes.RAST.CDS.2445, Oleispira_sp._MAG_01__testmultiplegenomes.RAST.CDS.3127, Oleispira_sp._MAG_01__testmultiplegenomes.RAST.CDS.3128, Oleispira_sp._MAG_01__testmultiplegenomes.RAST.CDS.193, Oleispira_sp._MAG_01__testmultiplegenomes.RAST.CDS.15, Oleispira_sp._MAG_01__testmultiplegenomes.RAST.CDS.34, Oleispira_sp._MAG_01__testmultiplegenomes.RAST.CDS.3254, Oleispira_sp._MAG_01__testmultiplegenomes.RAST.CDS.194, Oleispira_sp._MAG_01__testmultiplegenomes.RAST.CDS.199, Oleispira_sp._MAG_01__testmultiplegenomes.RAST.CDS.756, Oleispira_sp._MAG_01__testmultiplegenomes.RAST.CDS.2261, Oleispira_sp._MAG_01__testmultiplegenomes.RAST.CDS.2180, Oleispira_sp._MAG_01__testmultiplegenomes.RAST.CDS.2949, Oleispira_sp._MAG_01__testmultiplegenomes.RAST.CDS.2754, Oleispira_sp._MAG_01__testmultiplegenomes.RAST.CDS.144, Oleispira_sp._MAG_01__testmultiplegenomes.RAST.CDS.3158, Oleispira_sp._MAG_01__testmultiplegenomes.RAST.CDS.21, Oleispira_sp._MAG_01__testmultiplegenomes.RAST.CDS.1555, Oleispira_sp._MAG_01__testmultiplegenomes.RAST.CDS.3227, Oleispira_sp._MAG_01__testmultiplegenomes.RAST.CDS.14, Oleispira_sp._MAG_01__testmultiplegenomes.RAST.CDS.2117, Oleispira_sp._MAG_01__testmultiplegenomes.RAST.CDS.1966, Oleispira_sp._MAG_01__testmultiplegenomes.RAST.CDS.195, Oleispira_sp._MAG_01__testmultiplegenomes.RAST.CDS.2574, Oleispira_sp._MAG_01__testmultiplegenomes.RAST.CDS.1363, Oleispira_sp._MAG_01__testmultiplegenomes.RAST.CDS.18, Oleispira_sp._MAG_01__testmultiplegenomes.RAST.CDS.2622, Oleispira_sp._MAG_01__testmultiplegenomes.RAST.CDS.3121, Oleispira_sp._MAG_01__testmultiplegenomes.RAST.CDS.2479, Oleispira_sp._MAG_01__testmultiplegenomes.RAST.CDS.202, Oleispira_sp._MAG_01__testmultiplegenomes.RAST.CDS.991, Oleispira_sp._MAG_01__testmultiplegenomes.RAST.CDS.61, Oleispira_sp._MAG_01__testmultiplegenomes.RAST.CDS.2504, Oleispira_sp._MAG_01__testmultiplegenomes.RAST.CDS.733, Oleispira_sp._MAG_01__testmultiplegenomes.RAST.CDS.36, Oleispira_sp._MAG_01__testmultiplegenomes.RAST.CDS.565, Oleispira_sp._MAG_01__testmultiplegenomes.RAST.CDS.2119, Oleispira_sp._MAG_01__testmultiplegenomes.RAST.CDS.992, Oleispira_sp._MAG_01__testmultiplegenomes.RAST.CDS.852, Oleispira_sp._MAG_01__testmultiplegenomes.RAST.CDS.403, Oleispira_sp._MAG_01__testmultiplegenomes.RAST.CDS.200, Oleispira_sp._MAG_01__testmultiplegenomes.RAST.CDS.814, Oleispira_sp._MAG_01__testmultiplegenomes.RAST.CDS.1980, Oleispira_sp._MAG_01__testmultiplegenomes.RAST.CDS.251, Oleispira_sp._MAG_01__testmultiplegenomes.RAST.CDS.3156, Oleispira_sp._MAG_01__testmultiplegenomes.RAST.CDS.732, Oleispira_sp._MAG_01__testmultiplegenomes.RAST.CDS.2481, Oleispira_sp._MAG_01__testmultiplegenomes.RAST.CDS.2444, Oleispira_sp._MAG_01__testmultiplegenomes.RAST.CDS.514, Oleispira_sp._MAG_01__testmultiplegenomes.RAST.CDS.201, Oleispira_sp._MAG_01__testmultiplegenomes.RAST.CDS.851, Oleispira_sp._MAG_01__testmultiplegenomes.RAST.CDS.75, Oleispira_sp._MAG_01__testmultiplegenomes.RAST.CDS.197, Oleispira_sp._MAG_01__testmultiplegenomes.RAST.CDS.455, Oleispira_sp._MAG_01__testmultiplegenomes.RAST.CDS.196, Oleispira_sp._MAG_01__testmultiplegenomes.RAST.CDS.91, Oleispira_sp._MAG_01__testmultiplegenomes.RAST.CDS.191, Oleispira_sp._MAG_01__testmultiplegenomes.RAST.CDS.741, Oleispira_sp._MAG_01__testmultiplegenomes.RAST.CDS.198, Oleispira_sp._MAG_01__testmultiplegenomes.RAST.CDS.1785, Oleispira_sp._MAG_01__testmultiplegenomes.RAST.CDS.250, Oleispira_sp._MAG_01__testmultiplegenomes.RAST.CDS.203, Oleispira_sp._MAG_01__testmultiplegenomes.RAST.CDS.74, Oleispira_sp._MAG_01__testmultiplegenomes.RAST.CDS.2443, Oleispira_sp._MAG_01__testmultiplegenomes.RAST.CDS.456, Oleispira_sp._MAG_01__testmultiplegenomes.RAST.CDS.3418, Oleispira_sp._MAG_01__testmultiplegenomes.RAST.CDS.3253, Oleispira_sp._MAG_01__testmultiplegenomes.RAST.CDS.190, Oleispira_sp._MAG_01__testmultiplegenomes.RAST.CDS.65, Oleispira_sp._MAG_01__testmultiplegenomes.RAST.CDS.3301, Oleispira_sp._MAG_01__testmultiplegenomes.RAST.CDS.54, Oleispira_sp._MAG_01__testmultiplegenomes.RAST.CDS.249, Oleispira_sp._MAG_01__testmultiplegenomes.RAST.CDS.252, Oleispira_sp._MAG_01__testmultiplegenomes.RAST.CDS.517, Oleispira_sp._MAG_01__testmultiplegenomes.RAST.CDS.822, Oleispira_sp._MAG_01__testmultiplegenomes.RAST.CDS.33, Oleispira_sp._MAG_01__testmultiplegenomes.RAST.CDS.1, Oleispira_sp._MAG_01__testmultiplegenomes.RAST.CDS.253, Oleispira_sp._MAG_01__testmultiplegenomes.RAST.CDS.1798, Oleispira_sp._MAG_01__testmultiplegenomes.RAST.CDS.1332, Oleispira_sp._MAG_01__testmultiplegenomes.RAST.CDS.3433